One subsystem of HMR_ecModel (SysBioChalmers/EnzymeConstrained_humanModels), a genome-scale metabolic model of an organism or community that the file does not name: 23767 reactions (part 49 of 108).
The model file names no subsystems; reactions are grouped by the subsystem or pathway that their identifiers have in BiGG, VMH, KEGG or MetaCyc, so a group may be only a fragment of its pathway.

reaction | equation | compartment | EC | gene rule | PMID
(No2) | 2.26943e-06 prot_P10635 [extracellular] + pmet_HMR_2034 [cytosol] -> estrone [cytosol] + formate [cytosol] + H2O [cytosol] | several | - | - | -
(No3) | 2.26943e-06 prot_P20815 [extracellular] + pmet_HMR_2034 [cytosol] -> estrone [cytosol] + formate [cytosol] + H2O [cytosol] | several | - | - | -
(No4) | 2.26943e-06 prot_P33260 [extracellular] + pmet_HMR_2034 [cytosol] -> estrone [cytosol] + formate [cytosol] + H2O [cytosol] | several | - | - | -
(No5) | 1.71468e-05 prot_P05181 [extracellular] + pmet_HMR_2034 [cytosol] -> estrone [cytosol] + formate [cytosol] + H2O [cytosol] | several | - | - | -
(No6) | 2.26943e-06 prot_P51589 [extracellular] + pmet_HMR_2034 [cytosol] -> estrone [cytosol] + formate [cytosol] + H2O [cytosol] | several | - | - | -
(No7) | 0.00896057 prot_P11511 [extracellular] + pmet_HMR_2034 [cytosol] -> estrone [cytosol] + formate [cytosol] + H2O [cytosol] | several | - | - | -
(No8) | 2.26943e-06 prot_Q16678 [extracellular] + pmet_HMR_2034 [cytosol] -> estrone [cytosol] + formate [cytosol] + H2O [cytosol] | several | - | - | -
(No9) | 1.71468e-05 prot_P11712 [extracellular] + pmet_HMR_2034 [cytosol] -> estrone [cytosol] + formate [cytosol] + H2O [cytosol] | several | - | - | -
(No10) | 2.26943e-06 prot_P10632 [extracellular] + pmet_HMR_2034 [cytosol] -> estrone [cytosol] + formate [cytosol] + H2O [cytosol] | several | - | - | -
(No11) | 2.26943e-06 prot_P04798 [extracellular] + pmet_HMR_2034 [cytosol] -> estrone [cytosol] + formate [cytosol] + H2O [cytosol] | several | - | - | -
(No12) | 2.26943e-06 prot_P05177 [extracellular] + pmet_HMR_2034 [cytosol] -> estrone [cytosol] + formate [cytosol] + H2O [cytosol] | several | - | - | -
(No13) | 2.26943e-06 prot_P13584 [extracellular] + pmet_HMR_2034 [cytosol] -> estrone [cytosol] + formate [cytosol] + H2O [cytosol] | several | - | - | -
(No14) | 2.26943e-06 prot_Q7Z449 [extracellular] + pmet_HMR_2034 [cytosol] -> estrone [cytosol] + formate [cytosol] + H2O [cytosol] | several | - | - | -
(No15) | 0.00222222 prot_P08684 [extracellular] + pmet_HMR_2034 [cytosol] -> estrone [cytosol] + formate [cytosol] + H2O [cytosol] | several | - | - | -
(No16) | 2.26943e-06 prot_P24462 [extracellular] + pmet_HMR_2034 [cytosol] -> estrone [cytosol] + formate [cytosol] + H2O [cytosol] | several | - | - | -
(No17) | 1.71468e-05 prot_P33261 [extracellular] + pmet_HMR_2034 [cytosol] -> estrone [cytosol] + formate [cytosol] + H2O [cytosol] | several | - | - | -
(No18) | 2.26943e-06 prot_Q96SQ9 [extracellular] + pmet_HMR_2034 [cytosol] -> estrone [cytosol] + formate [cytosol] + H2O [cytosol] | several | - | - | -
(No19) | 0.000606502 prot_Q9HBI6 [extracellular] + pmet_HMR_2034 [cytosol] -> estrone [cytosol] + formate [cytosol] + H2O [cytosol] | several | - | - | -
(No20) | 2.26943e-06 prot_Q86W10 [extracellular] + pmet_HMR_2034 [cytosol] -> estrone [cytosol] + formate [cytosol] + H2O [cytosol] | several | - | - | -
(No21) | 2.26943e-06 prot_Q9HCS2 [extracellular] + pmet_HMR_2034 [cytosol] -> estrone [cytosol] + formate [cytosol] + H2O [cytosol] | several | - | - | -
(No22) | 2.26943e-06 prot_Q8N118 [extracellular] + pmet_HMR_2034 [cytosol] -> estrone [cytosol] + formate [cytosol] + H2O [cytosol] | several | - | - | -
(No23) | 2.26943e-06 prot_P98187 [extracellular] + pmet_HMR_2034 [cytosol] -> estrone [cytosol] + formate [cytosol] + H2O [cytosol] | several | - | - | -
(No24) | 1.71468e-05 prot_P20813 [extracellular] + pmet_HMR_2034 [cytosol] -> estrone [cytosol] + formate [cytosol] + H2O [cytosol] | several | - | - | -
(No25) | 2.26943e-06 prot_P24903 [extracellular] + pmet_HMR_2034 [cytosol] -> estrone [cytosol] + formate [cytosol] + H2O [cytosol] | several | - | - | -
(No26) | 2.26943e-06 prot_Q16696 [extracellular] + pmet_HMR_2034 [cytosol] -> estrone [cytosol] + formate [cytosol] + H2O [cytosol] | several | - | - | -
(No27) | 2.26943e-06 prot_P20853 [extracellular] + pmet_HMR_2034 [cytosol] -> estrone [cytosol] + formate [cytosol] + H2O [cytosol] | several | - | - | -
(No28) | 1.71468e-05 prot_P11509 [extracellular] + pmet_HMR_2034 [cytosol] -> estrone [cytosol] + formate [cytosol] + H2O [cytosol] | several | - | - | -
(No1) | 4.78927e-05 prot_O14756 [extracellular] + pmet_HMR_2036 [cytosol] -> estradiol-17beta [cytosol] + NADP+ [cytosol] | several | - | - | -
(No2) | 4.78927e-05 prot_P37059 [extracellular] + pmet_HMR_2036 [cytosol] -> estradiol-17beta [cytosol] + NADP+ [cytosol] | several | - | - | -
(No3) | 4.78927e-05 prot_P14061 [extracellular] + pmet_HMR_2036 [cytosol] -> estradiol-17beta [cytosol] + NADP+ [cytosol] | several | - | - | -
(No4) | 1.55183e-06 prot_Q92506 [extracellular] + pmet_HMR_2036 [cytosol] -> estradiol-17beta [cytosol] + NADP+ [cytosol] | several | - | - | -
(No5) | 4.78927e-05 prot_P56937 [extracellular] + pmet_HMR_2036 [cytosol] -> estradiol-17beta [cytosol] + NADP+ [cytosol] | several | - | - | -
(No6) | 1.55183e-06 prot_Q53GQ0 [extracellular] + pmet_HMR_2036 [cytosol] -> estradiol-17beta [cytosol] + NADP+ [cytosol] | several | - | - | -
(No7) | 4.78927e-05 prot_Q8NBQ5 [extracellular] + pmet_HMR_2036 [cytosol] -> estradiol-17beta [cytosol] + NADP+ [cytosol] | several | - | - | -
(No1) | pmet_HMR_2038 [cytosol] + 1.65344e-05 prot_P51689 [extracellular] -> estrone [cytosol] + sulfate [cytosol] | several | - | - | -
(No2) | 4.28669e-05 prot_P08842 [extracellular] + pmet_HMR_2038 [cytosol] -> estrone [cytosol] + sulfate [cytosol] | several | - | - | -
(No3) | pmet_HMR_2038 [cytosol] + 1.65344e-05 prot_P51690 [extracellular] -> estrone [cytosol] + sulfate [cytosol] | several | - | - | -
(No1) | 2.17865e-05 prot_Q9HB55 [extracellular] + pmet_HMR_2042 [cytosol] -> 2-hydroxyestradiol-17beta [cytosol] + H2O [cytosol] + NADP+ [cytosol] | several | - | - | -
(No2) | 2.17865e-05 prot_P10635 [extracellular] + pmet_HMR_2042 [cytosol] -> 2-hydroxyestradiol-17beta [cytosol] + H2O [cytosol] + NADP+ [cytosol] | several | - | - | -
(No3) | 2.17865e-05 prot_P20815 [extracellular] + pmet_HMR_2042 [cytosol] -> 2-hydroxyestradiol-17beta [cytosol] + H2O [cytosol] + NADP+ [cytosol] | several | - | - | -
(No4) | 2.17865e-05 prot_P33260 [extracellular] + pmet_HMR_2042 [cytosol] -> 2-hydroxyestradiol-17beta [cytosol] + H2O [cytosol] + NADP+ [cytosol] | several | - | - | -
(No5) | 1.17702e-05 prot_P05181 [extracellular] + pmet_HMR_2042 [cytosol] -> 2-hydroxyestradiol-17beta [cytosol] + H2O [cytosol] + NADP+ [cytosol] | several | - | - | -
(No6) | 2.17865e-05 prot_P51589 [extracellular] + pmet_HMR_2042 [cytosol] -> 2-hydroxyestradiol-17beta [cytosol] + H2O [cytosol] + NADP+ [cytosol] | several | - | - | -
(No7) | 2.17865e-05 prot_P11511 [extracellular] + pmet_HMR_2042 [cytosol] -> 2-hydroxyestradiol-17beta [cytosol] + H2O [cytosol] + NADP+ [cytosol] | several | - | - | -
(No8) | 2.17865e-05 prot_Q16678 [extracellular] + pmet_HMR_2042 [cytosol] -> 2-hydroxyestradiol-17beta [cytosol] + H2O [cytosol] + NADP+ [cytosol] | several | - | - | -
(No9) | 1.17702e-05 prot_P11712 [extracellular] + pmet_HMR_2042 [cytosol] -> 2-hydroxyestradiol-17beta [cytosol] + H2O [cytosol] + NADP+ [cytosol] | several | - | - | -
(No10) | 2.17865e-05 prot_P10632 [extracellular] + pmet_HMR_2042 [cytosol] -> 2-hydroxyestradiol-17beta [cytosol] + H2O [cytosol] + NADP+ [cytosol] | several | - | - | -
(No11) | 2.17865e-05 prot_P04798 [extracellular] + pmet_HMR_2042 [cytosol] -> 2-hydroxyestradiol-17beta [cytosol] + H2O [cytosol] + NADP+ [cytosol] | several | - | - | -
(No12) | 2.17865e-05 prot_P05177 [extracellular] + pmet_HMR_2042 [cytosol] -> 2-hydroxyestradiol-17beta [cytosol] + H2O [cytosol] + NADP+ [cytosol] | several | - | - | -
(No13) | 2.17865e-05 prot_P13584 [extracellular] + pmet_HMR_2042 [cytosol] -> 2-hydroxyestradiol-17beta [cytosol] + H2O [cytosol] + NADP+ [cytosol] | several | - | - | -
(No14) | 2.17865e-05 prot_Q7Z449 [extracellular] + pmet_HMR_2042 [cytosol] -> 2-hydroxyestradiol-17beta [cytosol] + H2O [cytosol] + NADP+ [cytosol] | several | - | - | -
(No15) | 2.17865e-05 prot_P08684 [extracellular] + pmet_HMR_2042 [cytosol] -> 2-hydroxyestradiol-17beta [cytosol] + H2O [cytosol] + NADP+ [cytosol] | several | - | - | -
(No16) | 2.17865e-05 prot_P24462 [extracellular] + pmet_HMR_2042 [cytosol] -> 2-hydroxyestradiol-17beta [cytosol] + H2O [cytosol] + NADP+ [cytosol] | several | - | - | -
(No17) | 1.17702e-05 prot_P33261 [extracellular] + pmet_HMR_2042 [cytosol] -> 2-hydroxyestradiol-17beta [cytosol] + H2O [cytosol] + NADP+ [cytosol] | several | - | - | -
(No18) | 2.17865e-05 prot_Q96SQ9 [extracellular] + pmet_HMR_2042 [cytosol] -> 2-hydroxyestradiol-17beta [cytosol] + H2O [cytosol] + NADP+ [cytosol] | several | - | - | -
(No19) | 0.000606502 prot_Q9HBI6 [extracellular] + pmet_HMR_2042 [cytosol] -> 2-hydroxyestradiol-17beta [cytosol] + H2O [cytosol] + NADP+ [cytosol] | several | - | - | -
(No20) | 2.17865e-05 prot_Q86W10 [extracellular] + pmet_HMR_2042 [cytosol] -> 2-hydroxyestradiol-17beta [cytosol] + H2O [cytosol] + NADP+ [cytosol] | several | - | - | -
(No21) | 2.17865e-05 prot_Q9HCS2 [extracellular] + pmet_HMR_2042 [cytosol] -> 2-hydroxyestradiol-17beta [cytosol] + H2O [cytosol] + NADP+ [cytosol] | several | - | - | -
(No22) | 2.17865e-05 prot_Q8N118 [extracellular] + pmet_HMR_2042 [cytosol] -> 2-hydroxyestradiol-17beta [cytosol] + H2O [cytosol] + NADP+ [cytosol] | several | - | - | -
(No23) | 2.17865e-05 prot_P98187 [extracellular] + pmet_HMR_2042 [cytosol] -> 2-hydroxyestradiol-17beta [cytosol] + H2O [cytosol] + NADP+ [cytosol] | several | - | - | -
(No24) | 1.17702e-05 prot_P20813 [extracellular] + pmet_HMR_2042 [cytosol] -> 2-hydroxyestradiol-17beta [cytosol] + H2O [cytosol] + NADP+ [cytosol] | several | - | - | -
(No25) | 2.17865e-05 prot_P24903 [extracellular] + pmet_HMR_2042 [cytosol] -> 2-hydroxyestradiol-17beta [cytosol] + H2O [cytosol] + NADP+ [cytosol] | several | - | - | -
(No26) | 2.17865e-05 prot_Q16696 [extracellular] + pmet_HMR_2042 [cytosol] -> 2-hydroxyestradiol-17beta [cytosol] + H2O [cytosol] + NADP+ [cytosol] | several | - | - | -
(No27) | 2.17865e-05 prot_P20853 [extracellular] + pmet_HMR_2042 [cytosol] -> 2-hydroxyestradiol-17beta [cytosol] + H2O [cytosol] + NADP+ [cytosol] | several | - | - | -
(No28) | 1.17702e-05 prot_P11509 [extracellular] + pmet_HMR_2042 [cytosol] -> 2-hydroxyestradiol-17beta [cytosol] + H2O [cytosol] + NADP+ [cytosol] | several | - | - | -
(No1) | 2.17865e-05 prot_Q9HB55 [extracellular] + pmet_HMR_2043 [endoplasmic reticulum] -> 2-hydroxyestradiol-17beta [endoplasmic reticulum] + H2O [endoplasmic reticulum] + NADP+ [endoplasmic reticulum] | several | - | - | -
(No2) | 2.17865e-05 prot_P10635 [extracellular] + pmet_HMR_2043 [endoplasmic reticulum] -> 2-hydroxyestradiol-17beta [endoplasmic reticulum] + H2O [endoplasmic reticulum] + NADP+ [endoplasmic reticulum] | several | - | - | -
(No3) | 2.17865e-05 prot_P20815 [extracellular] + pmet_HMR_2043 [endoplasmic reticulum] -> 2-hydroxyestradiol-17beta [endoplasmic reticulum] + H2O [endoplasmic reticulum] + NADP+ [endoplasmic reticulum] | several | - | - | -
(No4) | 2.17865e-05 prot_P33260 [extracellular] + pmet_HMR_2043 [endoplasmic reticulum] -> 2-hydroxyestradiol-17beta [endoplasmic reticulum] + H2O [endoplasmic reticulum] + NADP+ [endoplasmic reticulum] | several | - | - | -
(No5) | 1.17702e-05 prot_P05181 [extracellular] + pmet_HMR_2043 [endoplasmic reticulum] -> 2-hydroxyestradiol-17beta [endoplasmic reticulum] + H2O [endoplasmic reticulum] + NADP+ [endoplasmic reticulum] | several | - | - | -
(No6) | 2.17865e-05 prot_P51589 [extracellular] + pmet_HMR_2043 [endoplasmic reticulum] -> 2-hydroxyestradiol-17beta [endoplasmic reticulum] + H2O [endoplasmic reticulum] + NADP+ [endoplasmic reticulum] | several | - | - | -
(No7) | 2.17865e-05 prot_P11511 [extracellular] + pmet_HMR_2043 [endoplasmic reticulum] -> 2-hydroxyestradiol-17beta [endoplasmic reticulum] + H2O [endoplasmic reticulum] + NADP+ [endoplasmic reticulum] | several | - | - | -
(No8) | 2.17865e-05 prot_Q16678 [extracellular] + pmet_HMR_2043 [endoplasmic reticulum] -> 2-hydroxyestradiol-17beta [endoplasmic reticulum] + H2O [endoplasmic reticulum] + NADP+ [endoplasmic reticulum] | several | - | - | -
(No9) | 1.17702e-05 prot_P11712 [extracellular] + pmet_HMR_2043 [endoplasmic reticulum] -> 2-hydroxyestradiol-17beta [endoplasmic reticulum] + H2O [endoplasmic reticulum] + NADP+ [endoplasmic reticulum] | several | - | - | -
(No10) | 2.17865e-05 prot_P10632 [extracellular] + pmet_HMR_2043 [endoplasmic reticulum] -> 2-hydroxyestradiol-17beta [endoplasmic reticulum] + H2O [endoplasmic reticulum] + NADP+ [endoplasmic reticulum] | several | - | - | -
(No11) | 2.17865e-05 prot_P04798 [extracellular] + pmet_HMR_2043 [endoplasmic reticulum] -> 2-hydroxyestradiol-17beta [endoplasmic reticulum] + H2O [endoplasmic reticulum] + NADP+ [endoplasmic reticulum] | several | - | - | -
(No12) | 2.17865e-05 prot_P05177 [extracellular] + pmet_HMR_2043 [endoplasmic reticulum] -> 2-hydroxyestradiol-17beta [endoplasmic reticulum] + H2O [endoplasmic reticulum] + NADP+ [endoplasmic reticulum] | several | - | - | -
(No13) | 2.17865e-05 prot_P13584 [extracellular] + pmet_HMR_2043 [endoplasmic reticulum] -> 2-hydroxyestradiol-17beta [endoplasmic reticulum] + H2O [endoplasmic reticulum] + NADP+ [endoplasmic reticulum] | several | - | - | -
(No14) | 2.17865e-05 prot_Q7Z449 [extracellular] + pmet_HMR_2043 [endoplasmic reticulum] -> 2-hydroxyestradiol-17beta [endoplasmic reticulum] + H2O [endoplasmic reticulum] + NADP+ [endoplasmic reticulum] | several | - | - | -
(No15) | 2.17865e-05 prot_P08684 [extracellular] + pmet_HMR_2043 [endoplasmic reticulum] -> 2-hydroxyestradiol-17beta [endoplasmic reticulum] + H2O [endoplasmic reticulum] + NADP+ [endoplasmic reticulum] | several | - | - | -
(No16) | 2.17865e-05 prot_P24462 [extracellular] + pmet_HMR_2043 [endoplasmic reticulum] -> 2-hydroxyestradiol-17beta [endoplasmic reticulum] + H2O [endoplasmic reticulum] + NADP+ [endoplasmic reticulum] | several | - | - | -
(No17) | 1.17702e-05 prot_P33261 [extracellular] + pmet_HMR_2043 [endoplasmic reticulum] -> 2-hydroxyestradiol-17beta [endoplasmic reticulum] + H2O [endoplasmic reticulum] + NADP+ [endoplasmic reticulum] | several | - | - | -
(No18) | 2.17865e-05 prot_Q96SQ9 [extracellular] + pmet_HMR_2043 [endoplasmic reticulum] -> 2-hydroxyestradiol-17beta [endoplasmic reticulum] + H2O [endoplasmic reticulum] + NADP+ [endoplasmic reticulum] | several | - | - | -
(No19) | 0.000606502 prot_Q9HBI6 [extracellular] + pmet_HMR_2043 [endoplasmic reticulum] -> 2-hydroxyestradiol-17beta [endoplasmic reticulum] + H2O [endoplasmic reticulum] + NADP+ [endoplasmic reticulum] | several | - | - | -
(No20) | 2.17865e-05 prot_Q86W10 [extracellular] + pmet_HMR_2043 [endoplasmic reticulum] -> 2-hydroxyestradiol-17beta [endoplasmic reticulum] + H2O [endoplasmic reticulum] + NADP+ [endoplasmic reticulum] | several | - | - | -
(No21) | 2.17865e-05 prot_Q9HCS2 [extracellular] + pmet_HMR_2043 [endoplasmic reticulum] -> 2-hydroxyestradiol-17beta [endoplasmic reticulum] + H2O [endoplasmic reticulum] + NADP+ [endoplasmic reticulum] | several | - | - | -
(No22) | 2.17865e-05 prot_Q8N118 [extracellular] + pmet_HMR_2043 [endoplasmic reticulum] -> 2-hydroxyestradiol-17beta [endoplasmic reticulum] + H2O [endoplasmic reticulum] + NADP+ [endoplasmic reticulum] | several | - | - | -
(No23) | 2.17865e-05 prot_P98187 [extracellular] + pmet_HMR_2043 [endoplasmic reticulum] -> 2-hydroxyestradiol-17beta [endoplasmic reticulum] + H2O [endoplasmic reticulum] + NADP+ [endoplasmic reticulum] | several | - | - | -
(No24) | 1.17702e-05 prot_P20813 [extracellular] + pmet_HMR_2043 [endoplasmic reticulum] -> 2-hydroxyestradiol-17beta [endoplasmic reticulum] + H2O [endoplasmic reticulum] + NADP+ [endoplasmic reticulum] | several | - | - | -
(No25) | 2.17865e-05 prot_P24903 [extracellular] + pmet_HMR_2043 [endoplasmic reticulum] -> 2-hydroxyestradiol-17beta [endoplasmic reticulum] + H2O [endoplasmic reticulum] + NADP+ [endoplasmic reticulum] | several | - | - | -
(No26) | 2.17865e-05 prot_Q16696 [extracellular] + pmet_HMR_2043 [endoplasmic reticulum] -> 2-hydroxyestradiol-17beta [endoplasmic reticulum] + H2O [endoplasmic reticulum] + NADP+ [endoplasmic reticulum] | several | - | - | -
(No27) | 2.17865e-05 prot_P20853 [extracellular] + pmet_HMR_2043 [endoplasmic reticulum] -> 2-hydroxyestradiol-17beta [endoplasmic reticulum] + H2O [endoplasmic reticulum] + NADP+ [endoplasmic reticulum] | several | - | - | -
(No28) | 1.17702e-05 prot_P11509 [extracellular] + pmet_HMR_2043 [endoplasmic reticulum] -> 2-hydroxyestradiol-17beta [endoplasmic reticulum] + H2O [endoplasmic reticulum] + NADP+ [endoplasmic reticulum] | several | - | - | -
(No1) | 0.000280584 prot_P21964 [extracellular] + pmet_HMR_2044 [cytosol] -> 2-hydroxyestradiol-17beta [cytosol] + SAM [cytosol] | several | - | - | -
(No2) | 0.000280584 prot_Q8WZ04 [extracellular] + pmet_HMR_2044 [cytosol] -> 2-hydroxyestradiol-17beta [cytosol] + SAM [cytosol] | several | - | - | -
(No1) | 0.000280584 prot_P21964 [extracellular] + pmet_HMR_2045 [cytosol] -> 2-methoxyestradiol-17beta [cytosol] + SAH [cytosol] | several | - | - | -
(No2) | 0.000280584 prot_Q8WZ04 [extracellular] + pmet_HMR_2045 [cytosol] -> 2-methoxyestradiol-17beta [cytosol] + SAH [cytosol] | several | - | - | -
(No1) | 0.000280584 prot_P21964 [extracellular] + pmet_HMR_2048 [cytosol] -> 4-methoxy-17beta-estradiol [cytosol] + SAH [cytosol] | several | - | - | -
(No2) | 0.000280584 prot_Q8WZ04 [extracellular] + pmet_HMR_2048 [cytosol] -> 4-methoxy-17beta-estradiol [cytosol] + SAH [cytosol] | several | - | - | -
(No1) | estrone [lysosome] + H+ [lysosome] + NADPH [lysosome] + O2 [lysosome] + 2.17865e-05 prot_P08684 [extracellular] -> 4-hydroxyestrone [lysosome] + H2O [lysosome] + NADP+ [lysosome] | several | - | - | -
(No1) | 0.000280584 prot_P21964 [extracellular] + pmet_HMR_2052 [cytosol] -> 4-methoxyestrone [cytosol] + SAH [cytosol] | several | - | - | -
(No2) | 0.000280584 prot_Q8WZ04 [extracellular] + pmet_HMR_2052 [cytosol] -> 4-methoxyestrone [cytosol] + SAH [cytosol] | several | - | - | -
(No1) | 2.17865e-05 prot_Q9HB55 [extracellular] + pmet_HMR_2053 [cytosol] -> 16alpha-hydroxyestrone [cytosol] + H2O [cytosol] + NADP+ [cytosol] | several | - | - | -
(No2) | 2.17865e-05 prot_P10635 [extracellular] + pmet_HMR_2053 [cytosol] -> 16alpha-hydroxyestrone [cytosol] + H2O [cytosol] + NADP+ [cytosol] | several | - | - | -
(No3) | 2.17865e-05 prot_P20815 [extracellular] + pmet_HMR_2053 [cytosol] -> 16alpha-hydroxyestrone [cytosol] + H2O [cytosol] + NADP+ [cytosol] | several | - | - | -
(No4) | 2.17865e-05 prot_P33260 [extracellular] + pmet_HMR_2053 [cytosol] -> 16alpha-hydroxyestrone [cytosol] + H2O [cytosol] + NADP+ [cytosol] | several | - | - | -
(No5) | 1.17702e-05 prot_P05181 [extracellular] + pmet_HMR_2053 [cytosol] -> 16alpha-hydroxyestrone [cytosol] + H2O [cytosol] + NADP+ [cytosol] | several | - | - | -
(No6) | 2.17865e-05 prot_P51589 [extracellular] + pmet_HMR_2053 [cytosol] -> 16alpha-hydroxyestrone [cytosol] + H2O [cytosol] + NADP+ [cytosol] | several | - | - | -
(No7) | 2.17865e-05 prot_P11511 [extracellular] + pmet_HMR_2053 [cytosol] -> 16alpha-hydroxyestrone [cytosol] + H2O [cytosol] + NADP+ [cytosol] | several | - | - | -
(No8) | 2.17865e-05 prot_Q16678 [extracellular] + pmet_HMR_2053 [cytosol] -> 16alpha-hydroxyestrone [cytosol] + H2O [cytosol] + NADP+ [cytosol] | several | - | - | -
(No9) | 1.17702e-05 prot_P11712 [extracellular] + pmet_HMR_2053 [cytosol] -> 16alpha-hydroxyestrone [cytosol] + H2O [cytosol] + NADP+ [cytosol] | several | - | - | -
(No10) | 2.17865e-05 prot_P10632 [extracellular] + pmet_HMR_2053 [cytosol] -> 16alpha-hydroxyestrone [cytosol] + H2O [cytosol] + NADP+ [cytosol] | several | - | - | -
(No11) | 2.17865e-05 prot_P04798 [extracellular] + pmet_HMR_2053 [cytosol] -> 16alpha-hydroxyestrone [cytosol] + H2O [cytosol] + NADP+ [cytosol] | several | - | - | -
(No12) | 2.17865e-05 prot_P05177 [extracellular] + pmet_HMR_2053 [cytosol] -> 16alpha-hydroxyestrone [cytosol] + H2O [cytosol] + NADP+ [cytosol] | several | - | - | -
(No13) | 2.17865e-05 prot_P13584 [extracellular] + pmet_HMR_2053 [cytosol] -> 16alpha-hydroxyestrone [cytosol] + H2O [cytosol] + NADP+ [cytosol] | several | - | - | -
(No14) | 2.17865e-05 prot_Q7Z449 [extracellular] + pmet_HMR_2053 [cytosol] -> 16alpha-hydroxyestrone [cytosol] + H2O [cytosol] + NADP+ [cytosol] | several | - | - | -
(No15) | 2.17865e-05 prot_P08684 [extracellular] + pmet_HMR_2053 [cytosol] -> 16alpha-hydroxyestrone [cytosol] + H2O [cytosol] + NADP+ [cytosol] | several | - | - | -
(No16) | 2.17865e-05 prot_P24462 [extracellular] + pmet_HMR_2053 [cytosol] -> 16alpha-hydroxyestrone [cytosol] + H2O [cytosol] + NADP+ [cytosol] | several | - | - | -
(No17) | 1.17702e-05 prot_P33261 [extracellular] + pmet_HMR_2053 [cytosol] -> 16alpha-hydroxyestrone [cytosol] + H2O [cytosol] + NADP+ [cytosol] | several | - | - | -
(No18) | 2.17865e-05 prot_Q96SQ9 [extracellular] + pmet_HMR_2053 [cytosol] -> 16alpha-hydroxyestrone [cytosol] + H2O [cytosol] + NADP+ [cytosol] | several | - | - | -
(No19) | 0.000606502 prot_Q9HBI6 [extracellular] + pmet_HMR_2053 [cytosol] -> 16alpha-hydroxyestrone [cytosol] + H2O [cytosol] + NADP+ [cytosol] | several | - | - | -
(No20) | 2.17865e-05 prot_Q86W10 [extracellular] + pmet_HMR_2053 [cytosol] -> 16alpha-hydroxyestrone [cytosol] + H2O [cytosol] + NADP+ [cytosol] | several | - | - | -
(No21) | 2.17865e-05 prot_Q9HCS2 [extracellular] + pmet_HMR_2053 [cytosol] -> 16alpha-hydroxyestrone [cytosol] + H2O [cytosol] + NADP+ [cytosol] | several | - | - | -
(No22) | 2.17865e-05 prot_Q8N118 [extracellular] + pmet_HMR_2053 [cytosol] -> 16alpha-hydroxyestrone [cytosol] + H2O [cytosol] + NADP+ [cytosol] | several | - | - | -
(No23) | 2.17865e-05 prot_P98187 [extracellular] + pmet_HMR_2053 [cytosol] -> 16alpha-hydroxyestrone [cytosol] + H2O [cytosol] + NADP+ [cytosol] | several | - | - | -
(No24) | 1.17702e-05 prot_P20813 [extracellular] + pmet_HMR_2053 [cytosol] -> 16alpha-hydroxyestrone [cytosol] + H2O [cytosol] + NADP+ [cytosol] | several | - | - | -
(No25) | 2.17865e-05 prot_P24903 [extracellular] + pmet_HMR_2053 [cytosol] -> 16alpha-hydroxyestrone [cytosol] + H2O [cytosol] + NADP+ [cytosol] | several | - | - | -
(No26) | 2.17865e-05 prot_Q16696 [extracellular] + pmet_HMR_2053 [cytosol] -> 16alpha-hydroxyestrone [cytosol] + H2O [cytosol] + NADP+ [cytosol] | several | - | - | -
(No27) | 2.17865e-05 prot_P20853 [extracellular] + pmet_HMR_2053 [cytosol] -> 16alpha-hydroxyestrone [cytosol] + H2O [cytosol] + NADP+ [cytosol] | several | - | - | -
(No28) | 1.17702e-05 prot_P11509 [extracellular] + pmet_HMR_2053 [cytosol] -> 16alpha-hydroxyestrone [cytosol] + H2O [cytosol] + NADP+ [cytosol] | several | - | - | -
(No1) | 2.17865e-05 prot_Q9HB55 [extracellular] + pmet_HMR_2054 [endoplasmic reticulum] -> 16alpha-hydroxyestrone [endoplasmic reticulum] + H2O [endoplasmic reticulum] + NADP+ [endoplasmic reticulum] | several | - | - | -
(No2) | 2.17865e-05 prot_P10635 [extracellular] + pmet_HMR_2054 [endoplasmic reticulum] -> 16alpha-hydroxyestrone [endoplasmic reticulum] + H2O [endoplasmic reticulum] + NADP+ [endoplasmic reticulum] | several | - | - | -
(No3) | 2.17865e-05 prot_P20815 [extracellular] + pmet_HMR_2054 [endoplasmic reticulum] -> 16alpha-hydroxyestrone [endoplasmic reticulum] + H2O [endoplasmic reticulum] + NADP+ [endoplasmic reticulum] | several | - | - | -
(No4) | 2.17865e-05 prot_P33260 [extracellular] + pmet_HMR_2054 [endoplasmic reticulum] -> 16alpha-hydroxyestrone [endoplasmic reticulum] + H2O [endoplasmic reticulum] + NADP+ [endoplasmic reticulum] | several | - | - | -
(No5) | 1.17702e-05 prot_P05181 [extracellular] + pmet_HMR_2054 [endoplasmic reticulum] -> 16alpha-hydroxyestrone [endoplasmic reticulum] + H2O [endoplasmic reticulum] + NADP+ [endoplasmic reticulum] | several | - | - | -
(No6) | 2.17865e-05 prot_P51589 [extracellular] + pmet_HMR_2054 [endoplasmic reticulum] -> 16alpha-hydroxyestrone [endoplasmic reticulum] + H2O [endoplasmic reticulum] + NADP+ [endoplasmic reticulum] | several | - | - | -
(No7) | 2.17865e-05 prot_P11511 [extracellular] + pmet_HMR_2054 [endoplasmic reticulum] -> 16alpha-hydroxyestrone [endoplasmic reticulum] + H2O [endoplasmic reticulum] + NADP+ [endoplasmic reticulum] | several | - | - | -
(No8) | 2.17865e-05 prot_Q16678 [extracellular] + pmet_HMR_2054 [endoplasmic reticulum] -> 16alpha-hydroxyestrone [endoplasmic reticulum] + H2O [endoplasmic reticulum] + NADP+ [endoplasmic reticulum] | several | - | - | -
(No9) | 1.17702e-05 prot_P11712 [extracellular] + pmet_HMR_2054 [endoplasmic reticulum] -> 16alpha-hydroxyestrone [endoplasmic reticulum] + H2O [endoplasmic reticulum] + NADP+ [endoplasmic reticulum] | several | - | - | -
(No10) | 2.17865e-05 prot_P10632 [extracellular] + pmet_HMR_2054 [endoplasmic reticulum] -> 16alpha-hydroxyestrone [endoplasmic reticulum] + H2O [endoplasmic reticulum] + NADP+ [endoplasmic reticulum] | several | - | - | -
(No11) | 2.17865e-05 prot_P04798 [extracellular] + pmet_HMR_2054 [endoplasmic reticulum] -> 16alpha-hydroxyestrone [endoplasmic reticulum] + H2O [endoplasmic reticulum] + NADP+ [endoplasmic reticulum] | several | - | - | -
(No12) | 2.17865e-05 prot_P05177 [extracellular] + pmet_HMR_2054 [endoplasmic reticulum] -> 16alpha-hydroxyestrone [endoplasmic reticulum] + H2O [endoplasmic reticulum] + NADP+ [endoplasmic reticulum] | several | - | - | -
(No13) | 2.17865e-05 prot_P13584 [extracellular] + pmet_HMR_2054 [endoplasmic reticulum] -> 16alpha-hydroxyestrone [endoplasmic reticulum] + H2O [endoplasmic reticulum] + NADP+ [endoplasmic reticulum] | several | - | - | -
(No14) | 2.17865e-05 prot_Q7Z449 [extracellular] + pmet_HMR_2054 [endoplasmic reticulum] -> 16alpha-hydroxyestrone [endoplasmic reticulum] + H2O [endoplasmic reticulum] + NADP+ [endoplasmic reticulum] | several | - | - | -
(No15) | 2.17865e-05 prot_P08684 [extracellular] + pmet_HMR_2054 [endoplasmic reticulum] -> 16alpha-hydroxyestrone [endoplasmic reticulum] + H2O [endoplasmic reticulum] + NADP+ [endoplasmic reticulum] | several | - | - | -
(No16) | 2.17865e-05 prot_P24462 [extracellular] + pmet_HMR_2054 [endoplasmic reticulum] -> 16alpha-hydroxyestrone [endoplasmic reticulum] + H2O [endoplasmic reticulum] + NADP+ [endoplasmic reticulum] | several | - | - | -
(No17) | 1.17702e-05 prot_P33261 [extracellular] + pmet_HMR_2054 [endoplasmic reticulum] -> 16alpha-hydroxyestrone [endoplasmic reticulum] + H2O [endoplasmic reticulum] + NADP+ [endoplasmic reticulum] | several | - | - | -
(No18) | 2.17865e-05 prot_Q96SQ9 [extracellular] + pmet_HMR_2054 [endoplasmic reticulum] -> 16alpha-hydroxyestrone [endoplasmic reticulum] + H2O [endoplasmic reticulum] + NADP+ [endoplasmic reticulum] | several | - | - | -
(No19) | 0.000606502 prot_Q9HBI6 [extracellular] + pmet_HMR_2054 [endoplasmic reticulum] -> 16alpha-hydroxyestrone [endoplasmic reticulum] + H2O [endoplasmic reticulum] + NADP+ [endoplasmic reticulum] | several | - | - | -
(No20) | 2.17865e-05 prot_Q86W10 [extracellular] + pmet_HMR_2054 [endoplasmic reticulum] -> 16alpha-hydroxyestrone [endoplasmic reticulum] + H2O [endoplasmic reticulum] + NADP+ [endoplasmic reticulum] | several | - | - | -
(No21) | 2.17865e-05 prot_Q9HCS2 [extracellular] + pmet_HMR_2054 [endoplasmic reticulum] -> 16alpha-hydroxyestrone [endoplasmic reticulum] + H2O [endoplasmic reticulum] + NADP+ [endoplasmic reticulum] | several | - | - | -
(No22) | 2.17865e-05 prot_Q8N118 [extracellular] + pmet_HMR_2054 [endoplasmic reticulum] -> 16alpha-hydroxyestrone [endoplasmic reticulum] + H2O [endoplasmic reticulum] + NADP+ [endoplasmic reticulum] | several | - | - | -
(No23) | 2.17865e-05 prot_P98187 [extracellular] + pmet_HMR_2054 [endoplasmic reticulum] -> 16alpha-hydroxyestrone [endoplasmic reticulum] + H2O [endoplasmic reticulum] + NADP+ [endoplasmic reticulum] | several | - | - | -
(No24) | 1.17702e-05 prot_P20813 [extracellular] + pmet_HMR_2054 [endoplasmic reticulum] -> 16alpha-hydroxyestrone [endoplasmic reticulum] + H2O [endoplasmic reticulum] + NADP+ [endoplasmic reticulum] | several | - | - | -
(No25) | 2.17865e-05 prot_P24903 [extracellular] + pmet_HMR_2054 [endoplasmic reticulum] -> 16alpha-hydroxyestrone [endoplasmic reticulum] + H2O [endoplasmic reticulum] + NADP+ [endoplasmic reticulum] | several | - | - | -
(No26) | 2.17865e-05 prot_Q16696 [extracellular] + pmet_HMR_2054 [endoplasmic reticulum] -> 16alpha-hydroxyestrone [endoplasmic reticulum] + H2O [endoplasmic reticulum] + NADP+ [endoplasmic reticulum] | several | - | - | -
(No27) | 2.17865e-05 prot_P20853 [extracellular] + pmet_HMR_2054 [endoplasmic reticulum] -> 16alpha-hydroxyestrone [endoplasmic reticulum] + H2O [endoplasmic reticulum] + NADP+ [endoplasmic reticulum] | several | - | - | -
(No28) | 1.17702e-05 prot_P11509 [extracellular] + pmet_HMR_2054 [endoplasmic reticulum] -> 16alpha-hydroxyestrone [endoplasmic reticulum] + H2O [endoplasmic reticulum] + NADP+ [endoplasmic reticulum] | several | - | - | -
(No1) | estrone [lysosome] + H+ [lysosome] + NADPH [lysosome] + O2 [lysosome] + 2.17865e-05 prot_P08684 [extracellular] -> 2-hydroxyestrone [lysosome] + H2O [lysosome] + NADP+ [lysosome] | several | - | - | -
(No1) | 0.000280584 prot_P21964 [extracellular] + pmet_HMR_2058 [cytosol] -> 2-methoxyestrone [cytosol] + SAH [cytosol] | several | - | - | -
(No2) | 0.000280584 prot_Q8WZ04 [extracellular] + pmet_HMR_2058 [cytosol] -> 2-methoxyestrone [cytosol] + SAH [cytosol] | several | - | - | -
(No1) | 0.000280584 prot_P21964 [extracellular] + pmet_HMR_2059 [endoplasmic reticulum] -> 2-methoxyestrone [endoplasmic reticulum] + SAH [endoplasmic reticulum] | several | - | - | -
(No2) | 0.000280584 prot_Q8WZ04 [extracellular] + pmet_HMR_2059 [endoplasmic reticulum] -> 2-methoxyestrone [endoplasmic reticulum] + SAH [endoplasmic reticulum] | several | - | - | -
(No1) | 0.000280584 prot_P21964 [extracellular] + pmet_HMR_2060 [cytosol] -> 2-hydroxyestrone [cytosol] + SAM [cytosol] | several | - | - | -
(No2) | 0.000280584 prot_Q8WZ04 [extracellular] + pmet_HMR_2060 [cytosol] -> 2-hydroxyestrone [cytosol] + SAM [cytosol] | several | - | - | -
(No1) | 8.68056e-07 prot_P05164 [extracellular] + pmet_HMR_2061 [cytosol] -> estrone-2,3-semiquinone [cytosol] + 2 H+ [cytosol] + H2O [cytosol] | several | - | - | -
(No2) | 8.02826e-06 prot_P07202 [extracellular] + pmet_HMR_2061 [cytosol] -> estrone-2,3-semiquinone [cytosol] + 2 H+ [cytosol] + H2O [cytosol] | several | - | - | -
(No3) | 2.90259e-07 prot_P30041 [extracellular] + pmet_HMR_2061 [cytosol] -> estrone-2,3-semiquinone [cytosol] + 2 H+ [cytosol] + H2O [cytosol] | several | - | - | -
(No4) | 0.000925926 prot_P22079 [extracellular] + pmet_HMR_2061 [cytosol] -> estrone-2,3-semiquinone [cytosol] + 2 H+ [cytosol] + H2O [cytosol] | several | - | - | -
(No5) | 0.000925926 prot_P11678 [extracellular] + pmet_HMR_2061 [cytosol] -> estrone-2,3-semiquinone [cytosol] + 2 H+ [cytosol] + H2O [cytosol] | several | - | - | -
(No1) | 8.68056e-07 prot_P05164 [extracellular] + pmet_HMR_2062 [lysosome] -> estrone-2,3-semiquinone [lysosome] + 2 H+ [lysosome] + H2O [lysosome] | several | - | - | -
(No2) | 8.02826e-06 prot_P07202 [extracellular] + pmet_HMR_2062 [lysosome] -> estrone-2,3-semiquinone [lysosome] + 2 H+ [lysosome] + H2O [lysosome] | several | - | - | -
(No3) | 2.90259e-07 prot_P30041 [extracellular] + pmet_HMR_2062 [lysosome] -> estrone-2,3-semiquinone [lysosome] + 2 H+ [lysosome] + H2O [lysosome] | several | - | - | -
(No4) | 0.000925926 prot_P22079 [extracellular] + pmet_HMR_2062 [lysosome] -> estrone-2,3-semiquinone [lysosome] + 2 H+ [lysosome] + H2O [lysosome] | several | - | - | -
(No5) | 0.000925926 prot_P11678 [extracellular] + pmet_HMR_2062 [lysosome] -> estrone-2,3-semiquinone [lysosome] + 2 H+ [lysosome] + H2O [lysosome] | several | - | - | -
(No1) | 8.68056e-07 prot_P05164 [extracellular] + pmet_HMR_2063 [endoplasmic reticulum] -> estrone-2,3-semiquinone [endoplasmic reticulum] + 2 H+ [endoplasmic reticulum] + H2O [endoplasmic reticulum] | several | - | - | -
(No2) | 8.02826e-06 prot_P07202 [extracellular] + pmet_HMR_2063 [endoplasmic reticulum] -> estrone-2,3-semiquinone [endoplasmic reticulum] + 2 H+ [endoplasmic reticulum] + H2O [endoplasmic reticulum] | several | - | - | -
(No3) | 2.90259e-07 prot_P30041 [extracellular] + pmet_HMR_2063 [endoplasmic reticulum] -> estrone-2,3-semiquinone [endoplasmic reticulum] + 2 H+ [endoplasmic reticulum] + H2O [endoplasmic reticulum] | several | - | - | -
(No4) | 0.000925926 prot_P22079 [extracellular] + pmet_HMR_2063 [endoplasmic reticulum] -> estrone-2,3-semiquinone [endoplasmic reticulum] + 2 H+ [endoplasmic reticulum] + H2O [endoplasmic reticulum] | several | - | - | -
(No5) | 0.000925926 prot_P11678 [extracellular] + pmet_HMR_2063 [endoplasmic reticulum] -> estrone-2,3-semiquinone [endoplasmic reticulum] + 2 H+ [endoplasmic reticulum] + H2O [endoplasmic reticulum] | several | - | - | -
(No1) | 2.89352e-08 prot_P10620 [extracellular] + pmet_HMR_2068 [cytosol] -> estrone-2,3-quinone [cytosol] + GSH [cytosol] | several | - | - | -
(No2) | 2.89352e-08 prot_Q9H4Y5 [extracellular] + pmet_HMR_2068 [cytosol] -> estrone-2,3-quinone [cytosol] + GSH [cytosol] | several | - | - | -
(No3) | 2.89352e-08 prot_P09211 [extracellular] + pmet_HMR_2068 [cytosol] -> estrone-2,3-quinone [cytosol] + GSH [cytosol] | several | - | - | -
(No4) | 2.89352e-08 prot_Q99735 [extracellular] + pmet_HMR_2068 [cytosol] -> estrone-2,3-quinone [cytosol] + GSH [cytosol] | several | - | - | -
(No5) | 2.89352e-08 prot_P0CG30 [extracellular] + pmet_HMR_2068 [cytosol] -> estrone-2,3-quinone [cytosol] + GSH [cytosol] | several | - | - | -
(No6) | 2.89352e-08 prot_O43708 [extracellular] + pmet_HMR_2068 [cytosol] -> estrone-2,3-quinone [cytosol] + GSH [cytosol] | several | - | - | -
(No7) | 2.89352e-08 prot_P09488 [extracellular] + pmet_HMR_2068 [cytosol] -> estrone-2,3-quinone [cytosol] + GSH [cytosol] | several | - | - | -
(No8) | 2.89352e-08 prot_P46439 [extracellular] + pmet_HMR_2068 [cytosol] -> estrone-2,3-quinone [cytosol] + GSH [cytosol] | several | - | - | -
(No9) | 2.89352e-08 prot_P21266 [extracellular] + pmet_HMR_2068 [cytosol] -> estrone-2,3-quinone [cytosol] + GSH [cytosol] | several | - | - | -
(No10) | 2.89352e-08 prot_O14880 [extracellular] + pmet_HMR_2068 [cytosol] -> estrone-2,3-quinone [cytosol] + GSH [cytosol] | several | - | - | -
(No11) | 2.89352e-08 prot_P78417 [extracellular] + pmet_HMR_2068 [cytosol] -> estrone-2,3-quinone [cytosol] + GSH [cytosol] | several | - | - | -
(No12) | 2.89352e-08 prot_O60760 [extracellular] + pmet_HMR_2068 [cytosol] -> estrone-2,3-quinone [cytosol] + GSH [cytosol] | several | - | - | -
(No13) | 2.89352e-08 prot_Q03013 [extracellular] + pmet_HMR_2068 [cytosol] -> estrone-2,3-quinone [cytosol] + GSH [cytosol] | several | - | - | -
(No14) | 2.89352e-08 prot_O15217 [extracellular] + pmet_HMR_2068 [cytosol] -> estrone-2,3-quinone [cytosol] + GSH [cytosol] | several | - | - | -
(No15) | 2.89352e-08 prot_Q16772 [extracellular] + pmet_HMR_2068 [cytosol] -> estrone-2,3-quinone [cytosol] + GSH [cytosol] | several | - | - | -
(No16) | 2.89352e-08 prot_Q7RTV2 [extracellular] + pmet_HMR_2068 [cytosol] -> estrone-2,3-quinone [cytosol] + GSH [cytosol] | several | - | - | -
(No17) | 2.89352e-08 prot_Q9Y2Q3 [extracellular] + pmet_HMR_2068 [cytosol] -> estrone-2,3-quinone [cytosol] + GSH [cytosol] | several | - | - | -
(No18) | 2.89352e-08 prot_P28161 [extracellular] + pmet_HMR_2068 [cytosol] -> estrone-2,3-quinone [cytosol] + GSH [cytosol] | several | - | - | -
(No19) | 2.89352e-08 prot_P08263 [extracellular] + pmet_HMR_2068 [cytosol] -> estrone-2,3-quinone [cytosol] + GSH [cytosol] | several | - | - | -
(No20) | 2.89352e-08 prot_P09210 [extracellular] + pmet_HMR_2068 [cytosol] -> estrone-2,3-quinone [cytosol] + GSH [cytosol] | several | - | - | -
(No1) | 2.89352e-08 prot_P10620 [extracellular] + pmet_HMR_2069 [mitochondria] -> estrone-2,3-quinone [mitochondria] + GSH [mitochondria] | several | - | - | -
(No2) | 2.89352e-08 prot_Q9H4Y5 [extracellular] + pmet_HMR_2069 [mitochondria] -> estrone-2,3-quinone [mitochondria] + GSH [mitochondria] | several | - | - | -
(No3) | 2.89352e-08 prot_P09211 [extracellular] + pmet_HMR_2069 [mitochondria] -> estrone-2,3-quinone [mitochondria] + GSH [mitochondria] | several | - | - | -
(No4) | 2.89352e-08 prot_Q99735 [extracellular] + pmet_HMR_2069 [mitochondria] -> estrone-2,3-quinone [mitochondria] + GSH [mitochondria] | several | - | - | -
(No5) | 2.89352e-08 prot_P0CG30 [extracellular] + pmet_HMR_2069 [mitochondria] -> estrone-2,3-quinone [mitochondria] + GSH [mitochondria] | several | - | - | -
(No6) | 2.89352e-08 prot_O43708 [extracellular] + pmet_HMR_2069 [mitochondria] -> estrone-2,3-quinone [mitochondria] + GSH [mitochondria] | several | - | - | -
(No7) | 2.89352e-08 prot_P09488 [extracellular] + pmet_HMR_2069 [mitochondria] -> estrone-2,3-quinone [mitochondria] + GSH [mitochondria] | several | - | - | -
(No8) | 2.89352e-08 prot_P46439 [extracellular] + pmet_HMR_2069 [mitochondria] -> estrone-2,3-quinone [mitochondria] + GSH [mitochondria] | several | - | - | -
(No9) | 2.89352e-08 prot_P21266 [extracellular] + pmet_HMR_2069 [mitochondria] -> estrone-2,3-quinone [mitochondria] + GSH [mitochondria] | several | - | - | -
(No10) | 2.89352e-08 prot_O14880 [extracellular] + pmet_HMR_2069 [mitochondria] -> estrone-2,3-quinone [mitochondria] + GSH [mitochondria] | several | - | - | -
(No11) | 2.89352e-08 prot_P78417 [extracellular] + pmet_HMR_2069 [mitochondria] -> estrone-2,3-quinone [mitochondria] + GSH [mitochondria] | several | - | - | -
(No12) | 2.89352e-08 prot_O60760 [extracellular] + pmet_HMR_2069 [mitochondria] -> estrone-2,3-quinone [mitochondria] + GSH [mitochondria] | several | - | - | -

Subsystem: Transport